AGORA2 Salmonella enterica subsp salamae str 3588 07: Unassigned
Organism: Salmonella enterica subsp salamae str 3588 07
5 reactions and 10 genes.

1. Propanoate:CoA ligase (AMP-forming) irreversible (r0318i)
   ATP + H+ + Propionate → Propinol adenylate + Diphosphate  (cytosol)
   Genes: WP_001076800.1 or SASAL_RS09605

2. Propinol Adenylate:Coa Ligase (AMP-Forming) Ec:6.2.1.17 Ec:6.2.1.1 (r0220)
   Propinol adenylate + CoA ⇌ AMP + H+ + Propanoyl-CoA  (cytosol)
   Genes: WP_001076800.1 or SASAL_RS09605

3. ATP:(R)-Glycerate 3-Phosphotransferase Ec:2.7.1.31 (r0339)
   ATP + D-glycerate → 3-Phospho-D-glycerate + ADP + H+  (cytosol)
   Genes: (SASAL_RS05115 or SASAL_RS16625 or WP_000706322.1 or SASAL_RS18250 or WP_000706469.1) or (SASAL_RS24035 or SASAL_RS18525)

4. Isocitrate:NADP+ Oxidoreductase (Decarboxylating) Ec:1.1.1.42 (r0422)
   Isocitrate + NADP+ ⇌ oxalatosuccinate(3-) + H+ + NADPH  (cytosol)
   Genes: SASAL_RS01175

5. Oxalosuccinate:NADP+ Oxidoreductase (Decarboxylating) Ec:1.1.1.42 (r0082)
   oxalatosuccinate(3-) + H+ → 2-Oxoglutarate + CO2  (cytosol)
   Genes: SASAL_RS01175